Flavobacterium_sp__A33_bc77__testmultiplegenomes_RAST_fbamodel_SEED_model (TheMEMOLab/SalmonMicrobialGenomeAtlas_SMGA), a genome-scale metabolic model of Flavobacterium sp.: subsystems with one or two reactions
The model file names no subsystems; reactions are grouped by the subsystem or pathway that their identifiers have in BiGG, VMH, KEGG or MetaCyc, so a group may be only a fragment of its pathway.

Benzoate degradation
1. (S)-3-Hydroxybutanoyl-CoA:NADP+ oxidoreductase, EC 1.1.1.157
   NADPH + H+ + Acetoacetyl-CoA -> NADP + (S)-3-Hydroxybutyryl-CoA  (cytosol_0)
   Genes: Flavobacterium_sp._A33_bc77__testmultiplegenomes.RAST.CDS.1138 or Flavobacterium_sp._A33_bc77__testmultiplegenomes.RAST.CDS.1111 or Flavobacterium_sp._A33_bc77__testmultiplegenomes.RAST.CDS.1236
2. Succinyl-CoA:3-oxoadipate CoA-transferase, EC 2.8.3.6
   5 H+ + Succinyl-CoA + 3-Oxoadipate <-> Succinate + 3-Oxoadipyl-CoA  (cytosol_0)
   Genes: Flavobacterium_sp._A33_bc77__testmultiplegenomes.RAST.CDS.2635 or Flavobacterium_sp._A33_bc77__testmultiplegenomes.RAST.CDS.2636

(aminomethyl)phosphonate degradation
1. diphosphate phosphohydrolase, EC 3.6.1.1
   H2O + PPi -> 2 Phosphate + H+  (cytosol_0)
   Genes: Flavobacterium_sp._A33_bc77__testmultiplegenomes.RAST.CDS.3001

Taurine and hypotaurine metabolism
1. ATP:acetate phosphotransferase, EC 2.7.2.1, 2.7.2.15
   ATP + Acetate <-> ADP + Acetylphosphate  (cytosol_0)
   Genes: Flavobacterium_sp._A33_bc77__testmultiplegenomes.RAST.CDS.1308
2. acetyl CoA phosphate acetyltransferase, EC 2.3.1.8
   Phosphate + Acetyl-CoA <-> CoA + Acetylphosphate  (cytosol_0)
   Genes: Flavobacterium_sp._A33_bc77__testmultiplegenomes.RAST.CDS.1309

glycerol degradation I
1. glycerol transport in/out via diffusion reversible
   Glycerol [cytosol_0] <-> Glycerol [extracellular_0]
   Genes: Flavobacterium_sp._A33_bc77__testmultiplegenomes.RAST.CDS.1893

Carbon fixation in photosynthetic organisms
1. Sedoheptulose 1,7-bisphosphate D-glyceraldehyde-3-phosphate-lyase, EC 4.1.2.-, 4.1.2.13
   Sedoheptulose 1,7-bisphosphate <-> Glycerone-phosphate + D-Erythrose4-phosphate  (cytosol_0)
   Genes: Flavobacterium_sp._A33_bc77__testmultiplegenomes.RAST.CDS.2984 or (Flavobacterium_sp._A33_bc77__testmultiplegenomes.RAST.CDS.327 or Flavobacterium_sp._A33_bc77__testmultiplegenomes.RAST.CDS.271)
2. D Fructose 6 phosphate D glyceraldehyde 3 phosphate glycolaldehyde transferase, EC 2.2.1.1
   D-fructose-6-phosphate + Glyceraldehyde3-phosphate <-> D-Xylulose5-phosphate + D-Erythrose4-phosphate  (cytosol_0)
   Genes: (Flavobacterium_sp._A33_bc77__testmultiplegenomes.RAST.CDS.3521 or Flavobacterium_sp._A33_bc77__testmultiplegenomes.RAST.CDS.3522) or Flavobacterium_sp._A33_bc77__testmultiplegenomes.RAST.CDS.3523

Galactose metabolism
1. ATP:D-tagatose-6-phosphate 1-phosphotransferase, EC 2.7.1.11, 2.7.1.144, 2.7.1.56
   ATP + D-Tagatose 6-phosphate <-> ADP + H+ + D-Tagatose 1,6-biphosphate  (cytosol_0)
   Genes: Flavobacterium_sp._A33_bc77__testmultiplegenomes.RAST.CDS.3942
2. UDPglucose 4-epimerase, EC 5.1.3.2
   UDP-glucose <-> UDP-galactose  (cytosol_0)
   Genes: Flavobacterium_sp._A33_bc77__testmultiplegenomes.RAST.CDS.3209 or Flavobacterium_sp._A33_bc77__testmultiplegenomes.RAST.CDS.2003 or Flavobacterium_sp._A33_bc77__testmultiplegenomes.RAST.CDS.3206 or Flavobacterium_sp._A33_bc77__testmultiplegenomes.RAST.CDS.3191

superoxide radicals degradation
1. Superoxide:superoxide oxidoreductase, EC 1.15.1.1
   O2 + H2O2 -> 2 H+ + 2 O2-  (cytosol_0)
   Genes: (Flavobacterium_sp._A33_bc77__testmultiplegenomes.RAST.CDS.1363 or Flavobacterium_sp._A33_bc77__testmultiplegenomes.RAST.CDS.2337) or Flavobacterium_sp._A33_bc77__testmultiplegenomes.RAST.CDS.3754

TCA cycle VII (acetate-producers)
1. FAD dependent malate dehydrogenase, EC 1.1.5.4, 1.1.99.16
   L-Malate + Ubiquinone-8 -> Oxaloacetate + Ubiquinol-8  (cytosol_0)
   Genes: Flavobacterium_sp._A33_bc77__testmultiplegenomes.RAST.CDS.1395

Butanoate metabolism
1. rxn02527, EC 1.1.1.-
   NADH + H+ + Butanal -> NAD + n-Butanol  (cytosol_0)
   Genes: Flavobacterium_sp._A33_bc77__testmultiplegenomes.RAST.CDS.2393
2. Acetoacetate:CoA ligase (AMP-forming), EC 6.2.1.16
   ATP + CoA + Acetoacetate -> PPi + AMP + H+ + Acetoacetyl-CoA  (cytosol_0)
   Genes: Flavobacterium_sp._A33_bc77__testmultiplegenomes.RAST.CDS.3544 or Flavobacterium_sp._A33_bc77__testmultiplegenomes.RAST.CDS.3763

ATP biosynthesis
1. F1 ATPase, EC 3.6.3.14, 7.1.2.2
   ADP [cytosol_0] + Phosphate [cytosol_0] + 4 H+ [extracellular_0] <-> H2O [cytosol_0] + ATP [cytosol_0] + 3 H+ [cytosol_0]
   Genes: Flavobacterium_sp._A33_bc77__testmultiplegenomes.RAST.CDS.2480 or Flavobacterium_sp._A33_bc77__testmultiplegenomes.RAST.CDS.2481 or (Flavobacterium_sp._A33_bc77__testmultiplegenomes.RAST.CDS.2479 and Flavobacterium_sp._A33_bc77__testmultiplegenomes.RAST.CDS.2735 and Flavobacterium_sp._A33_bc77__testmultiplegenomes.RAST.CDS.2478 and Flavobacterium_sp._A33_bc77__testmultiplegenomes.RAST.CDS.2736 and Flavobacterium_sp._A33_bc77__testmultiplegenomes.RAST.CDS.2484 and Flavobacterium_sp._A33_bc77__testmultiplegenomes.RAST.CDS.2477) or Flavobacterium_sp._A33_bc77__testmultiplegenomes.RAST.CDS.2482

superpathway of methylglyoxal degradation
1. D-lactate dehydrogenase, EC 1.1.-.-, 1.1.2.4, 1.1.5.-
   D-Lactate + Ubiquinone-8 -> Pyruvate + Ubiquinol-8  (cytosol_0)
   Genes: Flavobacterium_sp._A33_bc77__testmultiplegenomes.RAST.CDS.3383

aerobic respiration I (cytochrome c)
1. dihydronicotinamide adenine dinucleotide coenzyme Q reductase, EC 1.6.5.2, 1.6.5.3, 1.6.5.9
   NADH + H+ + Ubiquinone-8 -> NAD + Ubiquinol-8  (cytosol_0)
   Genes: (Flavobacterium_sp._A33_bc77__testmultiplegenomes.RAST.CDS.543 or Flavobacterium_sp._A33_bc77__testmultiplegenomes.RAST.CDS.1554) or Flavobacterium_sp._A33_bc77__testmultiplegenomes.RAST.CDS.3318 or Flavobacterium_sp._A33_bc77__testmultiplegenomes.RAST.CDS.1217
2. fumarate reductase complex ie FRD involved in anaerobic respiration repressed in aerobic respiration, EC 1.3.5.1, 1.3.99.1
   Succinate + Ubiquinone-8 -> Fumarate + Ubiquinol-8  (cytosol_0)
   Genes: Flavobacterium_sp._A33_bc77__testmultiplegenomes.RAST.CDS.2305 or Flavobacterium_sp._A33_bc77__testmultiplegenomes.RAST.CDS.2302 or Flavobacterium_sp._A33_bc77__testmultiplegenomes.RAST.CDS.2304

pyruvate to cytochrome bo oxidase electron transfer
1. pyruvic cytochrome b1 dehydrogenase, EC 1.2.2.2, 1.2.5.1
   H2O + Pyruvate + Ubiquinone-8 -> CO2 + Acetate + Ubiquinol-8  (cytosol_0)
   Genes: Flavobacterium_sp._A33_bc77__testmultiplegenomes.RAST.CDS.107

sedoheptulose bisphosphate bypass
1. ATP:Sedoheptulose 7-phosphate 1-phosphotransferase, EC 2.7.1.11
   ATP + Sedoheptulose7-phosphate -> ADP + H+ + Sedoheptulose 1,7-bisphosphate  (cytosol_0)
   Genes: Flavobacterium_sp._A33_bc77__testmultiplegenomes.RAST.CDS.3942

methanogenesis from H2 and CO2
1. rxn46184_c0, EC 1.2.7.12
   H2O + Formyl-methanofurans + 2 Oxidizedferredoxin <-> CO2 + H+ + Methanofurans + 2 Reducedferredoxin  (cytosol_0)
   Genes: Flavobacterium_sp._A33_bc77__testmultiplegenomes.RAST.CDS.2214

superpathway of (Kdo)2-lipid A biosynthesis
1. D arabinose 5 phosphate aldose ketose isomerase, EC 5.3.1.13
   D-Arabinose5-phosphate <-> D-Ribulose5-phosphate  (cytosol_0)
   Genes: Flavobacterium_sp._A33_bc77__testmultiplegenomes.RAST.CDS.3314

Cyanoamino acid metabolism
1. (5-Glutamyl)-peptide:amino-acid 5-glutamyltransferase, EC 2.3.2.2
   L-Glutamate + L-3-Cyanoalanine <-> H2O + gamma-Glutamyl-beta-cyanoalanine  (cytosol_0)
   Genes: Flavobacterium_sp._A33_bc77__testmultiplegenomes.RAST.CDS.762

L-lysine biosynthesis I
1. L Aspartate 4 semialdehyde hydro lyase adding pyruvate and cyclizing, EC 4.2.1.52
   Pyruvate + L-Aspartate4-semialdehyde -> 2 H2O + H+ + Dihydrodipicolinate  (cytosol_0)
   Genes: Flavobacterium_sp._A33_bc77__testmultiplegenomes.RAST.CDS.1258

Aminobenzoate degradation
1. Acylamide aminohydrolase, EC 3.5.1.4
   H2O + Benzamide -> NH3 + Benzoate  (cytosol_0)
   Genes: Flavobacterium_sp._A33_bc77__testmultiplegenomes.RAST.CDS.70 or Flavobacterium_sp._A33_bc77__testmultiplegenomes.RAST.CDS.2295
2. 4-Nitrophenyl phosphate phosphohydrolase, EC 3.1.3.1, 3.1.3.2, 3.1.3.41
   H2O + 4-Nitrophenyl phosphate -> Phosphate + PNP  (cytosol_0)
   Genes: Flavobacterium_sp._A33_bc77__testmultiplegenomes.RAST.CDS.458 or Flavobacterium_sp._A33_bc77__testmultiplegenomes.RAST.CDS.3657 or Flavobacterium_sp._A33_bc77__testmultiplegenomes.RAST.CDS.3908 or Flavobacterium_sp._A33_bc77__testmultiplegenomes.RAST.CDS.3368 or Flavobacterium_sp._A33_bc77__testmultiplegenomes.RAST.CDS.69

rubber biosynthesis
1. Farnesyl diphosphate Isopentenyl diphosphate farnesyl cistransferase, EC 2.5.1.-
   Isopentenyldiphosphate + Farnesyldiphosphate -> PPi + H+ + trans,trans,cis-Geranylgeranyl diphosphate  (cytosol_0)
   Genes: Flavobacterium_sp._A33_bc77__testmultiplegenomes.RAST.CDS.2052

Geraniol degradation
1. 3 hydroxy 3 4 methylpent 3 en 1 ylglutaryl CoA acetate lyase 7 methyl 3 oxooct 6 enoyl CoA forming, EC 4.1.3.26, 4.1.3.4
   3-Hydroxy-3-(4-methylpent-3-en-1-yl)glutaryl-CoA <-> Acetate + 7-Methyl-3-oxo-6-octenoyl-CoA  (cytosol_0)
   Genes: Flavobacterium_sp._A33_bc77__testmultiplegenomes.RAST.CDS.3703

adenosylcobalamin biosynthesis II (aerobic)
1. S-adenosyl-L-methionine:uroporphyrinogen-III C-methyltransferase, EC 2.1.1.107
   S-Adenosyl-L-methionine + UroporphyrinogenIII <-> S-Adenosyl-homocysteine + H+ + Precorrin 1  (cytosol_0)
   Genes: Flavobacterium_sp._A33_bc77__testmultiplegenomes.RAST.CDS.3022 or Flavobacterium_sp._A33_bc77__testmultiplegenomes.RAST.CDS.3785
2. S-adenosyl-L-methionine:precorrin-1 C-methyltransferase, EC 2.1.1.107
   S-Adenosyl-L-methionine + Precorrin 1 <-> S-Adenosyl-homocysteine + Precorrin 2  (cytosol_0)
   Genes: Flavobacterium_sp._A33_bc77__testmultiplegenomes.RAST.CDS.3022 or Flavobacterium_sp._A33_bc77__testmultiplegenomes.RAST.CDS.3785

D-Alanine metabolism
1. alanine racemase, EC 5.1.1.1
   L-Alanine <-> D-Alanine  (cytosol_0)
   Genes: Flavobacterium_sp._A33_bc77__testmultiplegenomes.RAST.CDS.1048 or Flavobacterium_sp._A33_bc77__testmultiplegenomes.RAST.CDS.2807 or Flavobacterium_sp._A33_bc77__testmultiplegenomes.RAST.CDS.1047 or Flavobacterium_sp._A33_bc77__testmultiplegenomes.RAST.CDS.2806
2. D-AlanineD-Alanine ligase (ADP-forming), EC 6.3.2.4
   ATP + 2 D-Alanine -> ADP + Phosphate + H+ + Ala-Ala  (cytosol_0)
   Genes: Flavobacterium_sp._A33_bc77__testmultiplegenomes.RAST.CDS.57 or Flavobacterium_sp._A33_bc77__testmultiplegenomes.RAST.CDS.56

Synthesis and degradation of ketone bodies
1. S 3 hydroxy 3 methylglutaryl CoA acetoacetate lyase acetyl CoA forming, EC 4.1.3.4
   HMG-CoA <-> Acetyl-CoA + Acetoacetate  (cytosol_0)
   Genes: Flavobacterium_sp._A33_bc77__testmultiplegenomes.RAST.CDS.3703
2. succinyl CoA acetoacetate CoA transferase, EC 2.8.3.5
   Succinyl-CoA + Acetoacetate <-> Succinate + Acetoacetyl-CoA  (cytosol_0)
   Genes: Flavobacterium_sp._A33_bc77__testmultiplegenomes.RAST.CDS.2635 or Flavobacterium_sp._A33_bc77__testmultiplegenomes.RAST.CDS.2636

vancomycin resistance I
1. D-Ala-D-Ala dipeptidase, EC 3.4.13.22, 3.4.17.14
   H2O + Ala-Ala <-> 2 D-Alanine  (cytosol_0)
   Genes: Flavobacterium_sp._A33_bc77__testmultiplegenomes.RAST.CDS.3932

Sulfur metabolism
1. adenosine 3 5 bisphosphate sulfite oxidized thioredoxin oxidoreductase 3 phosphoadenosine 5 phosphosulfate forming, EC 1.8.4.8
   3-phosphoadenylylsulfate + trdrd -> Adenosine 3-5-bisphosphate + H+ + Sulfite + trdox  (cytosol_0)
   Genes: Flavobacterium_sp._A33_bc77__testmultiplegenomes.RAST.CDS.3016 or (Flavobacterium_sp._A33_bc77__testmultiplegenomes.RAST.CDS.2187 or Flavobacterium_sp._A33_bc77__testmultiplegenomes.RAST.CDS.1166 or Flavobacterium_sp._A33_bc77__testmultiplegenomes.RAST.CDS.1086 or Flavobacterium_sp._A33_bc77__testmultiplegenomes.RAST.CDS.2874)

enterobacterial common antigen biosynthesis
1. UDP N acetyl D glucosamine undecaprenyl phosphate N acetyl D glucosamine phosphotransferase, EC 2.7.8.33
   UDP-N-acetylglucosamine + Undecaprenylphosphate <-> UMP + Undecaprenyl diphospho N-acetyl-glucosamine  (cytosol_0)
   Genes: Flavobacterium_sp._A33_bc77__testmultiplegenomes.RAST.CDS.3217

phenylmercury acetate degradation
1. Hg:NADP+ oxidoreductase, EC 1.16.1.1
   NADP + Hg <-> NADPH + H+ + Hg2+  (cytosol_0)
   Genes: Flavobacterium_sp._A33_bc77__testmultiplegenomes.RAST.CDS.3839

long-chain fatty acid activation
1. acyl coenzyme A ligase, EC 6.2.1.3
   ATP + CoA + ocdca -> PPi + AMP + H+ + strcoa  (cytosol_0)
   Genes: Flavobacterium_sp._A33_bc77__testmultiplegenomes.RAST.CDS.3544 or Flavobacterium_sp._A33_bc77__testmultiplegenomes.RAST.CDS.3763
2. acyl coenzyme A ligase, EC 6.2.1.3
   ATP + CoA + Myristic acid -> PPi + AMP + H+ + Myristoyl-CoA  (cytosol_0)
   Genes: Flavobacterium_sp._A33_bc77__testmultiplegenomes.RAST.CDS.3544 or Flavobacterium_sp._A33_bc77__testmultiplegenomes.RAST.CDS.3763

Styrene degradation
1. AMID5, EC 3.5.1.4
   H2O + Acrylamide -> NH3 + Acrylate  (cytosol_0)
   Genes: Flavobacterium_sp._A33_bc77__testmultiplegenomes.RAST.CDS.2295 or Flavobacterium_sp._A33_bc77__testmultiplegenomes.RAST.CDS.70

trehalose biosynthesis I
1. UDPglucose:D-glucose-6-phosphate 1-alpha-D-glucosyltransferase, EC 2.4.1.15
   UDP-glucose + D-glucose-6-phosphate <-> UDP + Trehalose 6-phosphate  (cytosol_0)
   Genes: Flavobacterium_sp._A33_bc77__testmultiplegenomes.RAST.CDS.1102

Flavonoid biosynthesis
1. Malonyl-CoA:4-Coumaroyl-CoA malonyltransferase(cyclizing), EC 2.3.1.74
   3 H+ + 3 Malonyl-CoA + 4-Coumaroyl-CoA -> 4 CoA + 3 CO2 + Isosalipurpol  (cytosol_0)
   Genes: Flavobacterium_sp._A33_bc77__testmultiplegenomes.RAST.CDS.656

superpathway of histidine, purine, and pyrimidine biosynthesis
1. S dihydroorotate quinone oxidoreductase, EC 1.3.3.1, 1.3.5.2
   S-Dihydroorotate + Ubiquinone-8 -> Orotate + Ubiquinol-8  (cytosol_0)
   Genes: Flavobacterium_sp._A33_bc77__testmultiplegenomes.RAST.CDS.3700

9-decynoate biosynthesis
1. acyl-[acyl-carrier-protein] synthetase  (n-C10:0), EC 6.2.1.20
   ATP + Decanoate + ACP -> PPi + AMP + H+ + Decanoyl-ACP  (cytosol_0)
   Genes: Flavobacterium_sp._A33_bc77__testmultiplegenomes.RAST.CDS.2343 or Flavobacterium_sp._A33_bc77__testmultiplegenomes.RAST.CDS.653

muropeptide degradation
1. L-alanyl-gamma-glutamate epimerase, EC 5.1.1.-, 5.1.1.20
   L-alanine-D-glutamate <-> L-alanine-L-glutamate  (cytosol_0)
   Genes: Flavobacterium_sp._A33_bc77__testmultiplegenomes.RAST.CDS.3666

superpathway of purine nucleotides de novo biosynthesis II
1. glycinamide ribonucleotide transformylase, EC 2.1.2.-
   ATP + Formate + GAR -> ADP + Phosphate + H+ + N-Formyl-GAR  (cytosol_0)
   Genes: Flavobacterium_sp._A33_bc77__testmultiplegenomes.RAST.CDS.1994

thiamine diphosphate biosynthesis I (E. coli)
1. thiamin phosphate synthase, EC 2.5.1.3
   2 H+ + 4-Amino-2-methyl-5-diphosphomethylpyrimidine + (2R,5Z)-4-methyl-5-[2-(phosphonatooxy)ethylidene]-2,5-dihydro-1,3-thiazole-2-carboxylate -> CO2 + PPi + Thiamine phosphate  (cytosol_0)
   Genes: Flavobacterium_sp._A33_bc77__testmultiplegenomes.RAST.CDS.2129

thiazole biosynthesis II (aerobic bacteria)
1. ATP:[ThiS] adenylyltransferase, EC 2.7.7.73, 2.7.7.M15
   PPi + Adenylated-ThiS-Proteins -> ATP + C-terminal Gly-Gly residue  (cytosol_0)
   Genes: Flavobacterium_sp._A33_bc77__testmultiplegenomes.RAST.CDS.2132
2. thiazole synthase, EC 2.8.1.10
   2 H2O + H+ + (2R,5Z)-4-methyl-5-[2-(phosphonatooxy)ethylidene]-2,5-dihydro-1,3-thiazole-2-carboxylate + C-terminal Gly-Gly residue -> 1-deoxy-D-xylulose5-phosphate + Iminoglycine + C-terminal Gly-NH-CH(2)-C(O)SH residue  (cytosol_0)
   Genes: Flavobacterium_sp._A33_bc77__testmultiplegenomes.RAST.CDS.2130

bis(guanylyl molybdenum cofactor) biosynthesis
1. rxn41683_c0
   H+ + Molybdopterin + Mo-molybdopterin <-> H2O + bis(molybdenum cofactor)  (cytosol_0)
   Genes: Flavobacterium_sp._A33_bc77__testmultiplegenomes.RAST.CDS.34
2. rxn44539_c0, EC 2.7.7.77
   2 GTP + bis(molybdenum cofactor) <-> 2 PPi + bis(guanylyl molybdopterin) cofactor  (cytosol_0)
   Genes: Flavobacterium_sp._A33_bc77__testmultiplegenomes.RAST.CDS.34

L-lysine degradation VII
1. RXN-8243
   H2O2 + 2-Oxo-6-aminocaproate -> H2O + CO2 + 5-Aminopentanoate  (cytosol_0)
   Genes: unknown gene

biotin biosynthesis II
1. L-lysine:8-amino-7-oxononanoate aminotransferase, EC 2.6.1.105
   L-Lysine + 8-Amino-7-oxononanoate <-> 7-8-Diaminononanoate + Allysine  (cytosol_0)
   Genes: Flavobacterium_sp._A33_bc77__testmultiplegenomes.RAST.CDS.2742

thiazole biosynthesis I (facultative anaerobic bacteria)
1. rxn42709_c0, EC 4.1.99.19
   NADPH + S-Adenosyl-L-methionine + L-Tyrosine <-> NADP + L-Methionine + p-Cresol + 5'-Deoxyadenosine + Iminoglycine  (cytosol_0)
   Genes: Flavobacterium_sp._A33_bc77__testmultiplegenomes.RAST.CDS.2131

guanylyl molybdenum cofactor biosynthesis
1. MobA, EC 2.7.7.77
   GTP + Mo-molybdopterin <-> PPi + MGD  (cytosol_0)
   Genes: Flavobacterium_sp._A33_bc77__testmultiplegenomes.RAST.CDS.34

pyruvate fermentation to acetate and lactate I
1. pyruvate:NAD+ 2-oxidoreductase (CoA-acetylating), EC 1.2.1.-, 1.2.1.M10, 1.2.4.1
   NAD + CoA + Pyruvate -> NADH + CO2 + Acetyl-CoA  (cytosol_0)
   Genes: Flavobacterium_sp._A33_bc77__testmultiplegenomes.RAST.CDS.3076 or (Flavobacterium_sp._A33_bc77__testmultiplegenomes.RAST.CDS.1062 or Flavobacterium_sp._A33_bc77__testmultiplegenomes.RAST.CDS.1495 or Flavobacterium_sp._A33_bc77__testmultiplegenomes.RAST.CDS.1496) or Flavobacterium_sp._A33_bc77__testmultiplegenomes.RAST.CDS.2998 or Flavobacterium_sp._A33_bc77__testmultiplegenomes.RAST.CDS.3075

lipoate biosynthesis and incorporation III (Bacillus)
1. octanoyl:GcvH transferase, EC 2.3.1.181
   Octanoyl-ACP + Gcv-H <-> H+ + ACP + N(6)-octanoyl-L-lysine residue  (cytosol_0)
   Genes: Flavobacterium_sp._A33_bc77__testmultiplegenomes.RAST.CDS.3369

iron reduction and absorption
1. Fe2 plus NAD plus oxidoreductase, EC 1.16.1.7
   H+ + 2 Fe2+ + NAD <-> NADH + 2 fe3  (cytosol_0)
   Genes: unknown gene

Lipid A-core biosynthesis (E. coli K-12)
1. heptosyltransferase I (LPS core synthesis), EC 2.4.-.-
   ADP-L-glycero-D-manno-heptose + 3 H+ + kdo2-lipid a -> heptosyl-kdo2-lipidA + ADP  (cytosol_0)
   Genes: unknown gene
2. heptosyltransferase II (LPS core synthesis), EC 2.-.-.-
   ADP-L-glycero-D-manno-heptose + heptosyl-kdo2-lipidA -> heptosyl-heptosyl-kdo2-lipidA + ADP  (cytosol_0)
   Genes: unknown gene